One subsystem of AGORA2 Carnobacterium maltaricum DSM 20342, a genome-scale metabolic model of Carnobacterium maltaricum DSM 20342, version 2.01: 19 reactions and 19 genes.
Reactions are grouped by the subsystem they have in other AGORA2 strains.

- ATP + 2-deoxy-D-ribose → 2-deoxy-D-ribose 5-phosphate(2-) + ADP + H+ in the cytoplasm. Deoxyribokinase (EC 2.7.1.15), encoded by BR77_RS14270.
- 2-deoxy-D-ribose 5-phosphate(2-) ⇌ Acetaldehyde + Glyceraldehyde 3-phosphate in the cytoplasm. 2-Deoxy-D-ribose-5-phosphate acetaldehyde-lyase (EC 4.1.2.4), encoded by BR77_RS02265 or BR77_RS14620.
- 2-Dehydro-3-deoxy-D-gluconate 6-phosphate ⇌ Glyceraldehyde 3-phosphate + Pyruvate in the cytoplasm. 2-dehydro-3-deoxy-D-gluconate-6-phosphate (EC 4.1.2.14), encoded by BR77_RS13800 and unknown gene.
- Glyceraldehyde 3-phosphate + Sedoheptulose 7-phosphate ⇌ D-Erythrose 4-phosphate + D-Fructose 6-phosphate in the cytoplasm. Transaldolase (EC 2.2.1.2), encoded by BR77_RS09860.
- Sedoheptulose 1,7-bisphosphate ⇌ Dihydroxyacetone phosphate + D-Erythrose 4-phosphate in the cytoplasm. Sedoheptulose 1,7-bisphosphate D-glyceraldehyde-3-phosphate-lyase (EC 4.1.2.13), encoded by BR77_RS00490 or BR77_RS10115.
- D-Erythrose 4-phosphate + D-xylulose 5-phosphate(2-) ⇌ D-Fructose 6-phosphate + Glyceraldehyde 3-phosphate in the cytoplasm. Transketolase (EC 2.2.1.1), no gene assigned.
- 2-Deoxy-D-ribose 1-phosphate ⇌ 2-deoxy-D-ribose 5-phosphate(2-) in the cytoplasm. 2-Deoxy-D-Ribose 1-Phosphate 1, 5-Phosphomutase Ec:5.4.2.7, encoded by BR77_RS03575 or BR77_RS14655.
- beta-D-glucose 6-phosphate + NADP+ ⇌ 6-phospho-D-glucono-1,5-lactone + H+ + NADPH in the cytoplasm. beta-D-Glucose-6-phosphateNADP+ 1-oxoreductase (EC 1.1.1.49), encoded by BR77_RS01330.
- 6-phospho-D-glucono-1,5-lactone + H2O → 6-Phospho-D-gluconate + H+ in the cytoplasm. 6-Phosphogluconolactonase (EC 3.1.1.31), encoded by BR77_RS07500.
- 6-Phospho-D-gluconate + NADP+ → CO2 + NADPH + D-ribulose 5-phosphate(2-) in the cytoplasm. Phosphogluconate Dehydrogenase (EC 1.1.1.351, 1.1.1.44), encoded by BR77_RS08455 or BR77_RS01080.
- D-ribulose 5-phosphate(2-) ⇌ D-xylulose 5-phosphate(2-) in the cytoplasm. Ribulose 5-Phosphate 3-Epimerase (EC 5.1.3.1), encoded by BR77_RS03870.
- alpha-D-Ribose 5-phosphate ⇌ D-ribulose 5-phosphate(2-) in the cytoplasm. Ribose-5-Phosphate Isomerase (EC 5.3.1.6), encoded by BR77_RS08415.
- 6-Phospho-D-gluconate + NAD+ → CO2 + NADH + D-ribulose 5-phosphate(2-) in the cytoplasm. phosphogluconate dehydrogenase, NAD-dependent, encoded by BR77_RS01080 or BR77_RS08455.
- D-Glucose 6-phosphate + NADP+ → 6-phospho-D-glucono-1,5-lactone + H+ + NADPH in the cytoplasm. glucose 6-phosphate dehydrogenase, encoded by BR77_RS01330.
- ATP + D-gluconate → 6-Phospho-D-gluconate + ADP + H+ in the cytoplasm. gluconokinase (EC 2.7.1.12), encoded by BR77_RS08450.
- ATP + Sedoheptulose 7-phosphate → ADP + H+ + Sedoheptulose 1,7-bisphosphate in the cytoplasm. ATPSedoheptulose 7-phosphate 1-phosphotransferase (EC 2.7.1.11), encoded by BR77_RS03615.
- alpha-D-Ribose 1-phosphate ⇌ alpha-D-Ribose 5-phosphate in the cytoplasm. Phosphopentomutase (EC 5.4.2.-, 5.4.2.2, 5.4.2.7), encoded by BR77_RS14655 or BR77_RS03575.
- ATP + alpha-D-Ribose 5-phosphate ⇌ AMP + H+ + 5-Phospho-alpha-D-ribose 1-diphosphate in the cytoplasm. Phosphoribosylpyrophosphate Synthetase (EC 2.7.6.1), encoded by BR77_RS10130 or BR77_RS08915.
- ATP + D-ribose → ADP + H+ + alpha-D-Ribose 5-phosphate in the cytoplasm. Ribokinase (EC 2.7.1.15), encoded by BR77_RS14270.

Subsystem: Pentose phosphate pathway